# Riboflavin metabolism - Pseudomonas aeruginosa PAO581
KEGG pathway paeo00740
Organism: Pseudomonas aeruginosa PAO581 (Prokaryotes > Bacteria > other Gammaproteobacteria > Pseudomonas)
Derived from the reference map by orthology, which does not show that the pathway is active here.
Class: Metabolism > Metabolism of cofactors and vitamins

Riboflavin biosynthesis, plants and bacteria, GTP => riboflavin/FMN/FAD (module M00125, complete in this genome)
1) GTP => 2,5-Diamino-6-(5-phospho-D-ribosylamino)pyrimidin-4(3H)-one. GTP + 4 H2O <=> Formate + 2,5-Diamino-6-(5-phospho-D-ribosylamino)pyrimidin-4(3H)-one + 2 Orthophosphate (R00425, EC 3.5.4.25). Catalysed by GTP cyclohydrolase II: ribA (M801_4042); 3,4-dihydroxy 2-butanone 4-phosphate synthase / GTP cyclohydrolase II: ribB (M801_4049).
2) 2,5-Diamino-6-(5-phospho-D-ribosylamino)pyrimidin-4(3H)-one => 5-Amino-6-(5'-phosphoribosylamino)uracil. 2,5-Diamino-6-(5-phospho-D-ribosylamino)pyrimidin-4(3H)-one + H2O <=> 5-Amino-6-(5'-phosphoribosylamino)uracil + Ammonia (R03459, EC 3.5.4.26). Catalysed by diaminohydroxyphosphoribosylaminopyrimidine deaminase / 5-amino-6-(5-phosphoribosylamino)uracil reductase: ribD (M801_4051).
3) 5-Amino-6-(5'-phosphoribosylamino)uracil => 5-Amino-6-(5'-phospho-D-ribitylamino)uracil. 5-Amino-6-(5'-phospho-D-ribitylamino)uracil + NADP+ <=> 5-Amino-6-(5'-phosphoribosylamino)uracil + NADPH + H+ (R03458, EC 1.1.1.193). Catalysed by diaminohydroxyphosphoribosylaminopyrimidine deaminase / 5-amino-6-(5-phosphoribosylamino)uracil reductase: ribD.
4) 5-Amino-6-(5'-phospho-D-ribitylamino)uracil => 5-Amino-6-(1-D-ribitylamino)uracil. 5-Amino-6-(5'-phospho-D-ribitylamino)uracil + H2O <=> 5-Amino-6-(1-D-ribitylamino)uracil + Orthophosphate (R07280, EC 3.1.3.104). Catalysed by FMN hydrolase / 5-amino-6-(5-phospho-D-ribitylamino)uracil phosphatase: M801_5326.
5) New starting compound: D-Ribulose 5-phosphate => L-3,4-Dihydroxybutan-2-one 4-phosphate. D-Ribulose 5-phosphate <=> L-3,4-Dihydroxybutan-2-one 4-phosphate + Formate (R07281, EC 4.1.99.12). Catalysed by 3,4-dihydroxy 2-butanone 4-phosphate synthase / GTP cyclohydrolase II: ribB.
6) 5-Amino-6-(1-D-ribitylamino)uracil + L-3,4-Dihydroxybutan-2-one 4-phosphate => 6,7-Dimethyl-8-(D-ribityl)lumazine. 5-Amino-6-(1-D-ribitylamino)uracil + L-3,4-Dihydroxybutan-2-one 4-phosphate <=> 6,7-Dimethyl-8-(D-ribityl)lumazine + 2 H2O + Orthophosphate (R04457, EC 2.5.1.78). Catalysed by 6,7-dimethyl-8-ribityllumazine synthase: ribH (M801_4048).
7) 6,7-Dimethyl-8-(D-ribityl)lumazine => Riboflavin. 2 6,7-Dimethyl-8-(D-ribityl)lumazine <=> Riboflavin + 5-Amino-6-(1-D-ribitylamino)uracil (R00066, EC 2.5.1.9). Catalysed by riboflavin synthase: ribE (M801_4050).
8) Riboflavin => FMN. ATP + Riboflavin <=> ADP + FMN (R00549, EC 2.7.1.26). Catalysed by riboflavin kinase / FMN adenylyltransferase: ribF (M801_4576).
9) FMN => FAD. ATP + FMN <=> Diphosphate + FAD (R00161, EC 2.7.7.2). Catalysed by riboflavin kinase / FMN adenylyltransferase: ribF.

Further reactions
FMN => Riboflavin. FMN + H2O <=> Riboflavin + Orthophosphate (R00548, EC 3.1.3.102, 3.1.3.2). Catalysed by acid phosphatase (class A): M801_195; FMN hydrolase / 5-amino-6-(5-phospho-D-ribitylamino)uracil phosphatase: M801_5326.
FMN => Reduced FMN. Reduced FMN + NAD+ <=> FMN + NADH + H+ (R05705, EC 1.5.1.36). Catalysed by flavin reductase (NADH): hpaC (M801_4088).
Reduced FMN => Dimethylbenzimidazole. Reduced FMN + Oxygen <=> Dimethylbenzimidazole + D-Erythrose 4-phosphate + H2O (R09083, EC 1.13.11.79). Catalysed by 5,6-dimethylbenzimidazole synthase: bluB (M801_1313).
Dimethylallyl phosphate + Reduced FMN => Prenylated FMNH2. Dimethylallyl phosphate + Reduced FMN <=> Prenylated FMNH2 + Orthophosphate (R11225, EC 2.5.1.129). Catalysed by flavin prenyltransferase: M801_4014.
FMN => Reduced FMN. Reduced FMN + NADP+ <=> FMN + NADPH + H+ (R05706, EC 1.5.1.38). Catalysed by FMN reductase: ssuE (M801_3434).
Riboflavin => Reduced riboflavin. Reduced riboflavin + NAD+ <=> Riboflavin + NADH + H+ (R09750, EC 1.5.1.36). Catalysed by flavin reductase (NADH): hpaC.
FAD => FADH2. FADH2 + NAD+ <=> FAD + NADH + H+ (R09748, EC 1.5.1.36). Catalysed by flavin reductase (NADH): hpaC.
Dimethylallyl diphosphate => Dimethylallyl phosphate. Dimethylallyl diphosphate + H2O <=> Dimethylallyl phosphate + Orthophosphate (R12896, EC 3.6.1.-). Catalysed by ADP-ribose diphosphatase: M801_5008.

Modules complete in this genome
Riboflavin biosynthesis, plants and bacteria, GTP => riboflavin/FMN/FAD (M00125)
